Phenylobacterium-zucineum (paromita98/RECONSTRUCTION-OF-GENOME-SCALE-METABOLIC-MODEL): sulfur oxidation I (aerobic)
Organism: Phenylobacterium zucineum
3 reactions.

reaction | equation | compartment | EC | gene rule | PMID
rxn00565_c0: Sulfur:oxygen oxidoreductase | H2O + O2 + S => H+ + Sulfite | cytosol | 1.13.11.18 | - | -
rxn14050_c0: S-sulfanylglutathione:oxygen oxidoreductase | H2O + O2 + S-Sulfanylglutathione => 2 H+ + GSH + Sulfite | cytosol | 1.13.11.18 | - | -
rxn15776_c0: R08677 | H+ + GSH + S <=> S-Sulfanylglutathione | cytosol | 1.13.11.18 | - | -